ROS detoxification in Klebsiella pneumoniae subsp pneumoniae KPNIH10
Subsystem of AGORA2 Klebsiella pneumoniae subsp pneumoniae KPNIH10, a genome-scale metabolic model of Klebsiella pneumoniae subsp pneumoniae KPNIH10, version 2.01. It holds 3 reactions and 6 genes.
Reactions are grouped by the subsystem they have in other AGORA2 strains.

1. Superoxide Dismutase, EC 1.15.1.1
   2 proton + 2 superoxide → Hydrogen peroxide + O2  (cytoplasm)
   Genes: KPNIH10_RS00365 or KPNIH10_RS15160 or KPNIH10_RS15110
   KEGG R00275; MetaNetX MNXR104498

2. hydrogen peroxide reductase (thioredoxin), EC 1.11.1.7
   Hydrogen peroxide + Reduced thioredoxin → 2 Water + Oxidized thioredoxin  (cytoplasm)
   Genes: KPNIH10_RS00700
   MetaNetX MNXR84323

3. Hydrogen-Peroxide:Hydrogen-Peroxide Oxidoreductase Ec:1.11.1.6
   2 Hydrogen peroxide → 2 Water + O2  (cytoplasm)
   Genes: KPNIH10_RS14255 or KPNIH10_RS10965 or KPNIH10_RS14255 or KPNIH10_RS10965
   MetaNetX MNXR1045